AGORA2 Acinetobacter calcoaceticus TG19588: Unassigned
Organism: Acinetobacter calcoaceticus TG19588
5 reactions and 6 genes.

- ATP + H+ + Propionate => Propinol adenylate + Diphosphate in the cytosol. Propanoate:CoA ligase (AMP-forming) irreversible, encoded by B790_RS0115445 or acs [WP_005044237.1].
- Propinol adenylate + CoA <=> AMP + H+ + Propanoyl-CoA in the cytosol. Propinol Adenylate:Coa Ligase (AMP-Forming) Ec:6.2.1.17 Ec:6.2.1.1, encoded by B790_RS0115445 or acs [WP_005044237.1].
- ATP + D-glycerate => 3-Phospho-D-glycerate + ADP + H+ in the cytosol. ATP:(R)-Glycerate 3-Phosphotransferase Ec:2.7.1.31, encoded by B790_RS0111825 or WP_017390061.1.
- Isocitrate + NADP+ <=> oxalatosuccinate(3-) + H+ + NADPH in the cytosol. Isocitrate:NADP+ Oxidoreductase (Decarboxylating) Ec:1.1.1.42, encoded by B790_RS0111190 or B790_RS0111180.
- oxalatosuccinate(3-) + H+ => 2-Oxoglutarate + CO2 in the cytosol. Oxalosuccinate:NADP+ Oxidoreductase (Decarboxylating) Ec:1.1.1.42, encoded by B790_RS0111180 or B790_RS0111190.

Genes: B790_RS0111180, B790_RS0111190, B790_RS0115445, acs, B790_RS0111825, WP_017390061.1